AGORA2 Lactobacillus kunkeei EFB6: Starch and sucrose metabolism
Organism: Lactobacillus kunkeei EFB6
3 reactions and 2 genes.
Reactions are grouped by the subsystem they have in other AGORA2 strains.

1. maltose O-acetyltransferase, EC 2.3.1.79
   Acetyl-CoA + Maltose ⇌ Acetyl-maltose + CoA  (cytoplasm)
   Genes: LAKU_RS02410

2. Maltose phosphorylase, EC 2.4.1.8
   Maltose + phosphate ⇌ beta D-Glucose 1-phosphate + D-glucose  (cytoplasm)
   Genes: LAKU_RS01230 and LAKU_RS01230

3. alpha,alpha-Trehalose:orthophosphate beta-D-glucosyltransferase, EC 2.4.1.64
   phosphate + Trehalose ⇌ beta D-Glucose 1-phosphate + D-glucose  (cytoplasm)
   Genes: LAKU_RS01230 and LAKU_RS01230